AGORA2 Ruminococcaceae nov ERR1022445: Pyrimidine catabolism
Organism: Ruminococcaceae nov ERR1022445
13 reactions and 9 genes.

1. DCMP Deaminase, EC 3.5.4.12
   dCMP + H2O + H+ <=> dUMP + Ammonium  (cytosol)
   Genes: ERR1022445.contigs.RAST.CDS.2866

2. 5-Nucleotidase (dUMP), EC 3.1.3.5, 3.1.3.89
   dUMP + H2O => Deoxyuridine + phosphate  (cytosol)
   Genes: ERR1022445.contigs.RAST.CDS.3517

3. Dihydropyrimidinase (5, 6-Dihydrouracil), EC 3.5.2.2
   5,6-dihydrouracil + H2O => N-carbamoyl-beta-alaninate + H+  (cytosol)
   Genes: ERR1022445.contigs.RAST.CDS.1532

4. Dihydropyrimidinase (Dihydrothymine), EC 3.5.2.2
   5,6-dihydrothymine + H2O => 3-Ureidoisobutyrate + H+  (cytosol)
   Genes: ERR1022445.contigs.RAST.CDS.1532

5. DUTP Diphosphatase, EC 3.6.1.-, 3.6.1.23, 3.6.1.9
   dUTP + H2O => dUMP + H+ + Diphosphate  (cytosol)
   Genes: ERR1022445.contigs.RAST.CDS.199 or ERR1022445.contigs.RAST.CDS.2399

6. 5-Nucleotidase (dCMP), EC 3.1.3.5, 3.1.3.89
   dCMP + H2O => Deoxycytidine + phosphate  (cytosol)
   Genes: ERR1022445.contigs.RAST.CDS.3517

7. Deoxycytidine Deaminase, EC 3.5.4.5
   Deoxycytidine + H2O + H+ => Deoxyuridine + Ammonium  (cytosol)
   Genes: ERR1022445.contigs.RAST.CDS.1876

8. 5-Nucleotidase (CMP), EC 3.1.3.5, 3.1.3.91
   CMP + H2O => Cytidine + phosphate  (cytosol)
   Genes: ERR1022445.contigs.RAST.CDS.3517

9. Cytidine Deaminase, EC 3.5.4.5
   Cytidine + H2O + H+ => Ammonium + Uridine  (cytosol)
   Genes: ERR1022445.contigs.RAST.CDS.1876

10. Pyrimidine-Nucleoside Phosphorylase (Uracil), EC 2.4.2.2, 2.4.2.3
   phosphate + Uridine <=> alpha-D-Ribose 1-phosphate + uracil  (cytosol)
   Genes: ERR1022445.contigs.RAST.CDS.1066 or ERR1022445.contigs.RAST.CDS.3107

11. 5-Nucleotidase (dTMP), EC 3.1.3.35, 3.1.3.5, 3.1.3.89
   dTMP + H2O => phosphate + Thymidine  (cytosol)
   Genes: ERR1022445.contigs.RAST.CDS.3517

12. P1,P4-Bis(5-nucleosyl)-tetraphosphate nucleotidohydrolase, EC 3.6.1.17
   H2O + P1,P4-Bis(5-uridyl) tetraphosphate; UppppU <=> 2 H+ + UMP + UTP  (cytosol)
   Genes: ERR1022445.contigs.RAST.CDS.1141

13. 5-Nucleotidase (UMP), EC 3.1.3.5
   H2O + UMP => phosphate + Uridine  (cytosol)
   Genes: ERR1022445.contigs.RAST.CDS.3517